# Vitamin B6 metabolism - Corynebacterium pseudotuberculosis 42/02-A
KEGG pathway cos00750
Organism: Corynebacterium pseudotuberculosis 42/02-A (Prokaryotes > Bacteria > Actinomycetota > Corynebacterium)
Genes are placed on KEGG's reference pathway by orthology. The organism may not use every step.
Class: Metabolism > Metabolism of cofactors and vitamins

Reactions
- 2-Oxo-3-hydroxy-4-phosphobutanoate <=> O-Phospho-4-hydroxy-L-threonine. O-Phospho-4-hydroxy-L-threonine + 2-Oxoglutarate <=> 2-Oxo-3-hydroxy-4-phosphobutanoate + L-Glutamate (R05085, EC 2.6.1.52). Catalysed by phosphoserine aminotransferase: serC (Cp4202_0598).
- D-Ribose 5-phosphate + D-Glyceraldehyde 3-phosphate + L-Glutamine => Pyridoxal phosphate. D-Ribose 5-phosphate + D-Glyceraldehyde 3-phosphate + L-Glutamine <=> Pyridoxal phosphate + L-Glutamate + 3 H2O + Orthophosphate (R10089, EC 4.3.3.6). Catalysed by pyridoxal 5'-phosphate synthase pdxS subunit: pdxS (Cp4202_0127); pyridoxal 5'-phosphate synthase pdxT subunit: pdxT (Cp4202_0128).
- O-Phospho-4-hydroxy-L-threonine => 4-Hydroxy-L-threonine. O-Phospho-4-hydroxy-L-threonine + H2O <=> 4-Hydroxy-L-threonine + Orthophosphate (R05086, EC 4.2.3.1). Catalysed by threonine synthase: thrC (Cp4202_1468).
- Pyridoxal => Pyridoxal phosphate. ATP + Pyridoxal <=> ADP + Pyridoxal phosphate (R00174, EC 2.7.1.35). Catalysed by pyridoxine kinase: pdxY (Cp4202_1514).
- Pyridoxine => Pyridoxine phosphate. ATP + Pyridoxine <=> ADP + Pyridoxine phosphate (R01909, EC 2.7.1.35). Catalysed by pyridoxine kinase: pdxY.
- Pyridoxamine => Pyridoxamine phosphate. ATP + Pyridoxamine <=> ADP + Pyridoxamine phosphate (R02493, EC 2.7.1.35). Catalysed by pyridoxine kinase: pdxY.

Modules complete in this genome
- Pyridoxal phosphate biosynthesis, R5P + glyceraldehyde-3P + glutamine => pyridoxal-P (M00916)
